The Consensus Genome-Scale Metabolic Model of Yeast (hongzhonglu/digital_cell_course): Pentose and glucuronate interconversions
Organism: Saccharomyces cerevisiae S288C
6 reactions and 2 genes.

- H+ + L-arabinose + NADPH => L-arabinitol + NADP(+) in the cytoplasm. arabinose reductase (EC 1.1.1.-, 1.1.1.21), encoded by GRE3. KEGG R01759; MetaNetX MNXR107158.
- L-arabinitol + NAD => H+ + NADH + L-xylulose in the cytoplasm. L-arabinitol:NAD+ 4-oxidoreductase (L-xylulose-forming) (EC 1.1.1.12), no gene assigned. KEGG R01903; MetaNetX MNXR137988. added after the Biolog update (PR #149); rhea:16381;D-arabinose_C Source | MetaNetX ID curated (PR #220)
- H+ + NADPH + L-xylulose <=> NADP(+) + xylitol in the cytoplasm. Xylitol:NADP+ 4-oxidoreductase (L-xylulose-forming) (EC 1.1.1.10), no gene assigned. KEGG R01904; MetaNetX MNXR105265. added after the Biolog update (PR #149); rhea:17025;D-arabinose_C Source
- H2O + pectin => D-galacturonate in the extracellular. endopolygalacturonase (EC 3.2.1.15), encoded by PGU1. PMID 10028181.
- D-xylose + H+ + NADPH => NADP(+) + xylitol in the cytoplasm. xylose reductase (EC 1.1.1.-, 1.1.1.21), encoded by GRE3. KEGG R01431; MetaNetX MNXR105261.
- NAD + D-arabinitol => D-xylulose + H+ + NADH in the cytoplasm. D-arabinitol:NAT 4-oxidoreductase (EC 1.1.1.11), no gene assigned. KEGG R05604; MetaNetX MNXR95188. added after the Biolog update (PR #149); rhea:17921;D-arabinose_C Source

Genes: GRE3, PGU1